Reactions with no subsystem in Streptococcus pyogenes STAB901
Subsystem of 1440772.3 (emmamglass/Bacterial_Pathogens_GENRE_Database), a genome-scale metabolic model of Streptococcus pyogenes STAB901. It holds 118 reactions and 114 genes.
The model names genes by KEGG entries, such as spyo:STAB901_05690. These are probably homologs, not this organism's own genes.

1. 6-Phospho-Beta-D-Glucosyl-(1->4)-D-Glucose 6-Phosphoglucohydrolase (rxn15078_c), EC 3.2.1.86
   cellobiose 6-phoshate + H2O <=> beta-D-Glucose + beta-D-Glucose 6-phosphate  (cytosol)
   Genes: spyo:STAB901_05690 or spyo:STAB901_02665 or spyo:STAB901_06550

2. Dihydrolipoamide Dehydrogenase (rxn38078_c), EC 1.8.1.4
   Dihydrolipoamide + NAD <=> Lipoamide + NADH + H+  (cytosol)
   Genes: spg:SpyM3_0664

3. PYRUVATEDECARB-RXN (rxn38276_c), EC 1.2.4.1
   Pyruvate + H+ + Lipoamide => S-Acetyldihydrolipoamide + CO2  (cytosol)
   Genes: soz:Spy49_0807 or spz:M5005_Spy0752

4. 3-Methyl-2-Oxobutanoate:Lipoamide Oxidoreductase(Decarboxylating And Acceptor-2-Methylpropanoylating) (rxn30541_c), EC 1.2.4.4
   H+ + 3-Methyl-2-oxobutanoate + Lipoamide => S-(2-Methylpropionyl)-dihydrolipoamide + CO2  (cytosol)
   Genes: phm:PSMK_10410

5. 2-oxoisovalerate dehydrogenase, putative / 3-methyl-2-oxobutanoate dehydrogenase, putative / branched-chain alpha-keto acid dehydrogenase E1 alpha subunit, putative (rxn31250_c), EC 1.2.4.4
   2-Oxo-3-methylvalerate + H+ + Lipoamide <=> S-(2-Methylbutanoyl)-dihydrolipoamide + CO2  (cytosol)
   Genes: phm:PSMK_10410

6. 4-Methyl-2-Oxopentanoate:[Dihydrolipoyllysine-Residue (2-Methylpropanoyl)Transferase] Lipoyllysine 2-Oxidoreductase (Decarboxylating, Acceptor-2-Methylpropanoylating) (rxn06031_c), EC 1.2.4.4
   4MOP + Lipoamide <=> S-(3-Methylbutanoyl)-dihydrolipoamide-E + CO2  (cytosol)
   Genes: phm:PSMK_10410

7. N-Acetylmuramoyl-Ala amidohydrolase (rxn02875_c), EC 3.5.1.28
   N-Acetylmuramoyl-Ala + H2O <=> N-Acetyl-D-muramoate + L-Alanine  (cytosol)
   Genes: strn:SNAG_0077 or roc:HF520_02550 or cdj:BFC22_03470 or ciu:G4D55_17695 or aur:HMPREF9243_1865 or aoe:Clos_2439

8. Protein Synthesis C (rxn31601_c)
   1.527 L-Glutamate + 0.044 Glycine + 1.153 L-Alanine + 5.7e-05 L-Lysine + 0.414 L-Aspartate + 0.096 L-Arginine + 0.612 L-Serine + 0.123 L-Methionine + 0.004 L-Tryptophan + 0.313 L-Phenylalanine + 0.244 L-Tyrosine + 1.509 L-Leucine + 0.091 L-Histidine + 0.762 L-Proline + 0.249 L-Valine + 0.175 L-Threonine + 0.464 L-Isoleucine + 0.031 L-Cystine <=> Protein  (cytosol)

9. Ubiquitin Thiolesterase Otubain-Like Protein (rxn06646_c), EC 3.4.-.-
   N6,N6,N6-Trimethyl-L-lysine + Protein <=> Protein N6,N6,N6-trimethyl-L-lysine + H2O  (cytosol)

10. rxn05787 (rxn05787_c)
   Protein <=> L-Glutamyl-tRNA-Glu  (cytosol)

11. L Glutamate Trna Glu Ligase Amp Forming (rxn31475_c)
   33 ATP + 26 L-Glutamate + 12 tRNA-Glu <=> 22 PPi + 43 AMP + 39 H+ + 6 L-Glutamyl-tRNA-Glu  (cytosol)

12. Protein synthesis (B. subtilis) (rxn05296_c)
   0.4928 L-Glutamate + 0.7723 Glycine + 0.5051 L-Alanine + 0.6114 L-Lysine + 0.2801 L-Aspartate + 0.3653 L-Arginine + 0.4928 L-Glutamine + 0.4091 L-Serine + 0.2145 L-Methionine + 0.1028 L-Tryptophan + 0.3329 L-Phenylalanine + 0.2097 L-Tyrosine + 0.1073 L-Cysteine + 0.6555 L-Leucine + 0.1546 L-Histidine + 0.3041 L-Proline + 0.2801 L-Asparagine + 0.5807 L-Valine + 0.3526 L-Threonine + 0.5107 L-Isoleucine <=> Protein  (cytosol)

13. Selenocysteine reductase (rxn35484_c)
   Pyridoxine phosphate + Selenocysteine <=> Pyridoxal phosphate + L-Alanine + H+ + Selenide  (cytosol)

14. Protein biosynthesis (protein_rxn)
   0.5 L-Alanine + 0.25 L-Arginine + 0.5 L-Asparagine + 0.5 L-Aspartate + 0.05 L-Cysteine + 0.25 L-Glutamine + 0.5 L-Glutamate + 0.5 Glycine + 0.05 L-Histidine + 0.5 L-Isoleucine + 0.5 L-Leucine + 0.5 L-Lysine + 0.25 L-Methionine + 0.5 L-Phenylalanine + 0.25 L-Proline + 0.5 L-Serine + 0.5 L-Threonine + 0.05 L-Tryptophan + 0.25 L-Tyrosine + 0.5 L-Valine + H2O + 20 ATP => Protein biosynthesis + 20 ADP + 20 Phosphate  (cytosol)

15. Biomass Reaction (biomass_GmPos)
   0.4 Protein biosynthesis + 0.15 RNA transcription + 0.05 DNA replication + 0.05 Lipid + 0.2 Cell Wall polymer + 0.2 Cofactor Pool + 20 H2O + 20 ATP => Biomass + 20 ADP + 20 Phosphate  (cytosol)

16. Pled (rxn26310_c), EC 2.7.7.65
   2 GTP <=> cdiGMP + 2 PPi + 2 H+  (cytosol)
   Genes: pfac:PFJ30894_00939 or nam:NAMH_1049 or wsu:WS0344 or mev:Metev_1159 or mac:MA_2445 or pht:BLM14_10260

17. Citrate Oxaloacetate-Lyase (Forming Acetate From The Pro-S Carboxymethyl Group Of Citrate) (rxn00265_c), EC 4.1.3.6
   Citrate <=> Acetate + Oxaloacetate  (cytosol)
   Genes: spa:M6_Spy0895 or spm:spyM18_1137 or spyo:STAB901_05130

18. O3-Acetyl-L-serine acetate-lyase (adding hydrogen sulfide) (rxn33241_c), EC 2.5.1.47, 2.5.1.49
   H2S2O3 + O-Acetyl-L-serine + trdrd <=> Acetate + H+ + Sulfite + L-Cysteine + trdox  (cytosol)
   Genes: spyo:STAB901_06675 or mbry:B1812_01580

19. Acetate:citrate-(pro-3S)-lyase(thiol-form) ligase (AMP-forming) (rxn06694_c), EC 6.2.1.22
   Citrate (pro-3S)-lyase (thiol form) + ATP + Acetate <=> Citrate (pro-3S)-lyase (acetyl form) + PPi + AMP + H+  (cytosol)
   Genes: sph:MGAS10270_Spy1024 or spyh:L897_04505

20. Hydrogen Sulfide Nadp Oxidoreductase (rxn31408_c)
   3 H2O + NADP + H2S <=> NADPH + 5 H+ + Sulfite  (cytosol)
   Genes: rpc:RPC_0660 or ble:BleG1_0799

21. biotin-synthase--ala-L-producing (rxn13428_c)
   2 S-Adenosyl-L-methionine + L-Cysteine + Dethiobiotin => L-Alanine + 2 L-Methionine + BIOT + 2 Deoxyadenosine  (cytosol)

22. rxn45088_c, EC 2.1.1.10
   L-Methionine + H+ => S-Adenosyl-L-methionine + Homocysteine  (cytosol)

23. S-adenosyl-L-methionine:rRNA (guanine-N2-)-methyltransferase (rxn07214_c), EC 2.1.1.171, 2.1.1.172, 2.1.1.173
   rRNA + S-Adenosyl-L-methionine <=> rRNA containing N2-methylguanine + S-Adenosyl-homocysteine  (cytosol)
   Genes: mff:MFFC18_28560 or salh:HMF8227_01425 or sanw:G7063_09870 or dsf:UWK_00711 or vte:BHY08_09145 or spyo:STAB901_06320 or saca:FFV09_07745 or lhi:JP39_02465 or spz:M5005_Spy0944

24. S-Adenosyl-L-methionine:tRNA (guanine-N1-)-methyltransferase (rxn11548_c)
   tRNA guanine + S-Adenosyl-L-methionine <=> tRNA containing N1-methylguanine + S-Adenosyl-homocysteine + H+  (cytosol)
   Genes: spyo:STAB901_03545 or mmet:MCMEM_1464

25. precorrin-6Y C5,15-methyltransferase (decarboxylating) (rxn04051_c), EC 2.1.1.132
   Cobalt-precorrin 6B + 2 S-Adenosyl-L-methionine <=> Cobalt-precorrin 8 + CO2 + 2 S-Adenosyl-homocysteine + H+  (cytosol)
   Genes: ful:C4N20_15065 or eav:EH197_13965 or mfe:Mefer_0878

26. Glycine/Sarcosine/Dimethylglycine N-Methyltransferase (rxn23650_c), EC 2.1.1.162
   3 S-Adenosyl-L-methionine + Glycine <=> BET + 3 S-Adenosyl-homocysteine + 3 H+  (cytosol)

27. Cofactor Pool (cofactor_rxn)
   0.005 Mn2+ + 0.005 Na+ + 0.005 Ca2+ + 0.005 K+ + 0.005 BIOT + 0.005 PAN + 0.005 Pyridoxol + 0.005 Folate + 0.005 Nicotinamide + 0.005 ABEE + 0.005 Riboflavin + 0.005 Thiamin + 0.005 Co2+ + 0.005 Mg + 0.005 Fe2+ + 0.005 Cl- + 0.005 Acetyl-CoA + 0.0005 CoA + 0.0005 FAD + 0.005 NAD + 0.005 NADH + 0.005 NADP + 0.005 NADPH + 0.005 ATP + 0.005 ADP + 0.5 Phosphate + 0.005 PPi + 0.005 GTP + 0.005 GDP => Cofactor Pool  (cytosol)

28. rxn11118 (rxn11118_c)
   2 L-Cysteine => 2 H+ + L-Cystine  (cytosol)

29. 2'-Deoxyribonucleoside Triphosphate:Oxydized-Thioredoxin 2'-Oxidoreductase (rxn06648_c), EC 1.17.4.2
   2'-Deoxyribonucleoside triphosphate + H2O + trdox <=> Ribonucleoside triphosphate + trdrd  (cytosol)
   Genes: cace:CACET_c36640

30. ATP:adenylylsulfate 3'-phosphotransferase (rxn03372_c), EC 2.7.1.25
   Adenylylselenate + ATP <=> 3'-Phosphoadenylylselenate + ADP + H+  (cytosol)
   Genes: rpe:RPE_1761 or rpd:RPD_1153 or gur:Gura_3828 or bvl:BF3285c1_0489 or fer:FNB15_04195

31. (Deoxyribonucleotide)n:5'-phospho-(deoxyribonucleotide)m ligase (AMP-forming) (rxn15042_c), EC 6.5.1.1
   DNA 5'-phosphate + ATP <=> DNA + PPi + AMP  (cytosol)
   Genes: phh:AFB00_26510 or mgos:DIU38_016475

32. (Deoxyribonucleotide)n:5'-phospho-(deoxyribonucleotide)m ligase (AMP-forming, NMN-forming) (rxn15043_c), EC 6.5.1.2
   NAD + DNA 5'-phosphate <=> AMP + Nicotinamide ribonucleotide + DNA  (cytosol)
   Genes: spb:M28_Spy0551 or rum:CK1_05510 or spy:SPy_0751

33. Atp:L-Selenomethione S-Adenosyltransferase (rxn03264_c), EC 2.5.1.6
   Selenomethionine + H2O + ATP <=> Se-Adenosylselenomethionine + Phosphate + PPi + H+  (cytosol)
   Genes: spy:SPy_0538 or spm:spyM18_1372

34. ATP:N-acetyl-D-glucosamine 1-phosphotransferase (rxn15882_c), EC 2.7.1.162
   N-Acetyl-beta-D-glucosamine + ATP <=> 2-acetamido-2-deoxy-1-O-phosphonato-alpha-D-glucopyranose + ADP + H+  (cytosol)
   Genes: cgrn:4412665_01849 or sgn:SGRA_0649

35. Udp Glucose Nad 6 Oxidoreductase (rxn31394_c)
   UDP-glucose + H2O + NAD => UDPglucuronate + NADH + 4 H+  (cytosol)
   Genes: spa:M6_Spy0483 or sst:SSUST3_0748 or sph:MGAS10270_Spy1971 or spy:SPy_2201

36. Dolichyl-Diphosphooligosaccharide:Protein-L-Asparagine Oligopolysaccharidotransferase (rxn06620_c), EC 2.4.1.119, 2.4.99.18
   Protein asparagine + Oligosaccharide-PP-Dol <=> Glycoprotein with the oligosaccharide chain attached by N-glycosyl linkage to protein L-asparagine + Dolichyl diphosphate  (cytosol)
   Genes: nfn:NFRAN_1376 or nga:Ngar_c06000

37. CTP,CTP,ATP:tRNA cytidylyl,cytidylyl,adenylyltransferase (rxn16219_c), EC 2.7.7.72
   tRNA precursor + ATP + 2 CTP <=> tRNA with a 3' CCA end + 3 PPi  (cytosol)
   Genes: taci:TDSAC_1224 or spg:SpyM3_0587 or cni:Calni_0967 or jpo:G7058_11125

38. ATP:tRNA adenylyltransferase (rxn16223_c), EC 2.7.7.72
   tRNA with a 3' CC + ATP <=> PPi + H+ + tRNA with a 3' CCA end  (cytosol)
   Genes: taci:TDSAC_1224 or spg:SpyM3_0587 or cni:Calni_0967 or jpo:G7058_11125

39. CTP:tRNA cytidylyltransferase (rxn16220_c), EC 2.7.7.72
   CTP + tRNA precursor <=> tRNA with a 3' cytidine + PPi  (cytosol)
   Genes: taci:TDSAC_1224 or spg:SpyM3_0587 or cni:Calni_0967 or jpo:G7058_11125

40. CTP:tRNA cytidylyltransferase (rxn16221_c), EC 2.7.7.72
   CTP + tRNA with a 3' cytidine <=> tRNA with a 3' CC + PPi + H+  (cytosol)
   Genes: taci:TDSAC_1224 or spg:SpyM3_0587 or cni:Calni_0967 or jpo:G7058_11125

41. acyl-ACP:sn-glycerol-3-phosphate 1-O-acyltransferase (rxn14401_c), EC 2.3.1.15
   Acyl-[acyl-carrier protein] + Glycerol-3-phosphate <=> 1-Acyl-sn-glycerol 3-phosphate + ACP  (cytosol)
   Genes: spy:SPy_0908 or spyo:STAB901_00260

42. acyl-ACP:1-acyl-sn-glycerol-3-phosphate 2-O-acyltransferase (rxn14402_c), EC 2.3.1.51
   1-Acyl-sn-glycerol 3-phosphate + Acyl-[acyl-carrier protein] <=> 1,2-diacyl-sn-glycerol 3-phosphate + ACP  (cytosol)
   Genes: soz:Spy49_1127c

43. holo-[acyl-carrier protein] synthase (rxn11198_c)
   CoA <=> Adenosine 3-5-bisphosphate + ACP  (cytosol)

44. 3'(2'),5'-BISPHOSPHATE-NUCLEOTIDASE-RXN (rxn32810_c), EC 3.1.3.7
   Adenosine 3-5-bisphosphate + H2O => Phosphate + AMP  (cytosol)
   Genes: kst:KSMBR1_2007 or dpm:FNV33_05400 or dal:Dalk_2742 or spy:SPy_0720 or amar:AMRN_0349

45. glycerol-3-phosphate acyltransferase (C14:0) (rxn08547_c), EC 2.3.1.15
   Glycerol-3-phosphate + Myristoyl-ACP <=> 1-tetradecanoyl-sn-glycerol 3-phosphate + ACP  (cytosol)

46. rxn41040_c, EC 2.3.1.179, 2.3.1.41
   H+ + Malonyl-acyl-carrierprotein- + Acyl-[acyl-carrier protein] <=> CO2 + ACP  (cytosol)

47. rxn45209_c
   ATP + ocdca + ACP <=> PPi + AMP  (cytosol)

48. rxn43204_c
   ATP + L-Threonine + ACP <=> PPi + AMP  (cytosol)

49. Butyryl [Acyl Carrier Protein] Malonyl [Acyl Carrier Protein] C Acyltransferase Decarboxylating (rxn31461_c)
   18 H+ + 15 Butyryl-ACP + 4 Malonyl-acyl-carrierprotein- <=> 4 CO2 + 4 3-Oxohexanoyl-[acp] + 15 ACP  (cytosol)

50. 1-tetradecanoyl-sn-glycerol 3-phosphate O-acyltransferase (n-C14:0) (rxn08084_c), EC 2.3.1.51
   1-tetradecanoyl-sn-glycerol 3-phosphate + H+ + Myristoyl-ACP <=> 1,2-ditetradecanoyl-sn-glycerol 3-phosphate + ACP  (cytosol)

51. rxn42534_c
   ATP + SALC + ACP <=> PPi + AMP  (cytosol)

52. diacylglycerol kinase (n-C14:0) (rxn08295_c), EC 2.7.1.107
   ATP + 1,2-Diacyl-sn-glycerol ditetradecanoyl <=> ADP + 1,2-ditetradecanoyl-sn-glycerol 3-phosphate  (cytosol)

53. CDP-Diacylglycerol pyrophostatase (n-C14:0) (rxn08200_c), EC 3.6.1.26
   CDP-1,2-ditetradecanoylglycerol + H2O <=> CMP + H+ + 1,2-ditetradecanoyl-sn-glycerol 3-phosphate  (cytosol)

54. Purine-Nucleoside:Phosphate Ribosyltransferase (rxn01684_c), EC 2.4.2.1
   Purine + Ribose 1-phosphate => Nebularine + Phosphate  (cytosol)
   Genes: soz:Spy49_0708 or sph:MGAS10270_Spy0756

55. 2-dehydro-L-idonate:NADP+ 5-oxidoreductase (rxn15833_c), EC 1.1.1.274
   2-Dehydro-D-galactonate + NADP <=> 2,5-diketo-D-gluconate + NADPH + H+  (cytosol)
   Genes: shy:SHJG_0670

56. UDP-N-acetyl-D-glucosamine:protein-O-beta-N-acetyl-D-glucosaminyl transferase (rxn16520_c), EC 2.4.1.255
   [Protein]-L-serine + UDP-N-acetylglucosamine <=> [Protein]-3-O-(N-acetyl-D-glucosaminyl)-L-serine + UDP  (cytosol)
   Genes: boh:AKI39_10420

57. Atp R Mevalonate 5 Phosphotransferase (rxn31430_c)
   2 Mevalonic acid + 9 ATP => 9 5-phosphomevalonate + 9 ADP + 11 H+  (cytosol)
   Genes: sdq:SDSE167_0897 or spya:A20_0723

58. [enzyme]-S-sulfanylcysteine:tRNA-uridine sulfurtransferase(ATP-hydrolysing) (rxn14132_c), EC 2.8.1.4
   tRNA uridine + C15812 + ATP <=> C15811 + tRNA containing s2U + PPi + AMP  (cytosol)
   Genes: spb:M28_Spy1872

59. tRNA uridine 5-carboxymethylaminomethyl modification (rxn14208_c)
   5-Formyltetrahydrofolate + tRNA containing s2U + Glycine + AH2 <=> tRNA containing cnm5s2U + H2O + Tetrahydrofolate + A  (cytosol)
   Genes: ipo:Ilyop_1902 or spyh:L897_04090 or spb:M28_Spy1870 or fcl:A4G17_03935 or bbay:A4V04_10485 or lrm:LRC_19570 or tav:G4V39_07830 or chz:CHSO_3588 or sda:GGS_1949

60. Fructokinase (rxn33497_c), EC 2.7.1.1, 2.7.1.4
   ATP + D-Fructose <=> ADP + H+ + D-fructose-6-phosphate  (cytosol)
   Genes: spyo:STAB901_07455

61. rxn03282 (rxn03282_c), EC 1.1.1.1
   5beta-Cholestane-3alpha,7alpha,26-triol + NAD <=> 3alpha,7alpha-Dihydroxy-5beta-cholestan-26-al + NADH + H+  (cytosol)
   Genes: std:SPPN_10495

62. glutathione-disulfide reductase (rxn34789_c), EC 1.8.1.7
   NADH + H+ + Oxidized glutathione <=> NAD + 2 GSH  (cytosol)
   Genes: spyo:STAB901_03405

63. 2-(S-Glutathionyl)acetyl chloride:glutathione R-transferase (rxn04897_c), EC 2.5.1.18
   GSH + 2-(S-Glutathionyl)acetyl chloride <=> 2-(S-Glutathionyl)acetyl glutathione  (cytosol)

64. Cyanoglycoside glucohydrolase (rxn32425_c), EC 3.2.1.21
   Cyanoglycoside + H2O <=> Cyanohydrin + D-Glucose  (cytosol)
   Genes: noa:BKM31_32915

65. B-Galactosidase (rxn29965_c), EC 3.2.1.108, 3.2.1.23
   Galactose + D-Glucose => LACT + H2O  (cytosol)
   Genes: spyo:STAB901_06505

66. L-serine:tRNASec ligase (AMP-forming) (rxn31730_c), EC 6.1.1.11
   tRNA(Sec) + ATP + L-Serine <=> L-Seryl-tRNA(Sec) + 2 ADP + PPi + AMP  (cytosol)
   Genes: spyo:STAB901_07190

67. Cellulose Synthase (Udp-Forming) (rxn31840_c), EC 2.4.1.12
   UDP-glucose <=> Cellulose + UDP  (cytosol)
   Genes: bgy:BGLY_4536

68. R06200 (rxn15597_c), EC 3.2.1.4, 3.2.1.91
   H2O + 2 Cellulose <=> CELB  (cytosol)
   Genes: kcr:Kcr_1605

69. Acylphosphatase (rxn34191_c), EC 3.6.1.7
   H2O + 1,3-Bisphospho-D-glycerate => Phosphate + H+ + 3-Phosphoglycerate  (cytosol)
   Genes: spyo:STAB901_01730

70. Isomaltase (rxn34303_c), EC 3.2.1.10
   Dextrin + 2 H2O <=> 2 ALPHA-D-GLUCOSE  (cytosol)
   Genes: tur:AT726_07565

71. R06199 (rxn15596_c), EC 3.2.1.10, 3.2.1.3
   H2O + Dextrin <=> ALPHA-D-GLUCOSE  (cytosol)
   Genes: tur:AT726_07565

72. Nicotinate Nucleotide Pyrophosphate Phosphoribosyltransferase Carboxylating (rxn31437_c)
   3 Quinolinate + H+ + 5 PRPP => 13 CO + 6 PPi + 3 Nicotinate ribonucleotide  (cytosol)
   Genes: spyo:STAB901_01125

73. Udp-Glucose:1,2-Diacyl-3-O-(Alpha-D-Glucopyranosyl)-Sn-Glycerol (1->2) Glucosyltransferase (rxn06869_c), EC 2.4.1.208
   1,2-Diacyl-3-O-(alpha-D-glucopyranosyl)-sn-glycerol + UDP-glucose <=> Glcalpha1->2Glcalpha1->3acyl2Gro + UDP  (cytosol)
   Genes: spy:SPy_0515

74. Monocarboxylic acid amide amidohydrolase (rxn06522_c), EC 3.5.1.4
   Monocarboxylic acid amide + H2O <=> Carboxylic acid + NH3  (cytosol)
   Genes: vei:Veis_0353 or sph:MGAS10270_Spy0763 or lagg:B0E33_10030

75. tRNA-guanine:queuine tRNA-ribosyltransferase (rxn06485_c), EC 2.4.2.29
   Base Q + tRNA guanine <=> tRNA queuine + Guanine  (cytosol)
   Genes: spyo:STAB901_01145 or psf:PSE_3210

76. Starch Synthase (rxn31314_c), EC 2.4.1.21
   ADPglucose <=> ADP + Amylose  (cytosol)
   Genes: cyo:CD187_05770

77. 4-(phosphonooxy)threonine:NAD oxidoreductase (rxn11663_c), EC 1.1.1.262
   NAD + 4-(Phosphonooxy)-threonine => NADH + CO2 + 3-Amino-2-oxopropyl phosphate  (cytosol)
   Genes: rhj:HZY79_12550

78. L-lysine:[tRNA(Ile2)]-cytidine34 ligase (AMP-forming) (rxn16439_c), EC 6.3.4.19
   [tRNA(Ile2)]-cytidine34 + ATP + L-Lysine <=> [tRNA(Ile2)]-lysidine34 + H2O + PPi + AMP  (cytosol)
   Genes: spg:SpyM3_0010

79. myristoyl-UDP-glucosyltransferase (monoglucosyl) (rxn10281_c)
   1,2-Diacyl-sn-glycerol ditetradecanoyl + UDP-glucose <=> Monoglucosyl-1,2 dimyristoylglycerol + UDP  (cytosol)

80. Lipid composition (lipid_rxn)
   0.005 Phosphatidylglycerophosphate ditetradecanoyl + 0.005 Phosphatidylglycerophosphate dihexadecanoyl + 0.005 Diglucosyl-1,2 dipalmitoylglycerol + 0.005 Diglucosyl-1,2 dimyristoylglycerol + 0.005 Monoglucosyl-1,2 dipalmitoylglycerol + 0.005 Phosphatidylglycerol dioctadecanoyl + 0.005 Monoglucosyl-1,2 dimyristoylglycerol => Lipid  (cytosol)

81. myristoyl-UDP-glucosyltransferase (diglucosyl) (rxn10272_c)
   UDP-glucose + Monoglucosyl-1,2 dimyristoylglycerol <=> UDP + Diglucosyl-1,2 dimyristoylglycerol  (cytosol)

82. L Glutamate Ferredoxin Oxidoreductase Transaminating (rxn31383_c)
   7 Reducedferredoxin + 10 2-Oxoglutarate + 10 L-Glutamine + 20 H+ <=> 7 Oxidizedferredoxin + 20 L-Glutamate  (cytosol)

83. mycothiol:NAD(P)+ oxidoreductase (rxn07095_c), EC 1.8.1.15
   NADH + H+ => 2 NAD  (cytosol)

84. acyl-CoA:malonyl-CoA C-acyltransferase (decarboxylating, oxoacyl- (rxn05017_c), EC 2.3.1.161
   Dihydromonacolin L => 11 NADPH + S-Adenosyl-L-methionine + Acetyl-CoA + 10 H+ + 8 Malonyl-CoA  (cytosol)

85. Acetyl-Coa Carboxylase (Biotin-Dependent) (rxn34705_c), EC 6.4.1.2
   Acetyl-CoA + Carboxybiotin-carboxyl-carrier protein <=> Malonyl-CoA + Holo-[carboxylase]  (cytosol)
   Genes: spy:SPy_1744 or spb:M28_Spy1473

86. biotin carboxylase (rxn34708_c), EC 6.3.4.14
   H2CO3 + Holo-[carboxylase] + ATP <=> Carboxybiotin-carboxyl-carrier protein + ADP + Phosphate + H+  (cytosol)
   Genes: spyo:STAB901_07205

87. Fatty acid oxidation (octadecanoate) (rxn10106_c)
   8 NADH + PPi + AMP + 9 Acetyl-CoA + 9 H+ + 8 FADH2 => ocdca + 8 H2O + ATP + 8 NAD + 9 CoA + 8 FAD  (cytosol)

88. Phospholipase A2 (phosphatidate, n-C18:0) (periplasm) (rxn09149_c), EC 3.1.1.4
   1,2-dioctadecanoyl-sn-glycerol 3-phosphate + H2O <=> 2 H+ + ocdca + 1-octadecanoyl-sn-glycerol 3-phosphate  (cytosol)

89. fatty acid oxidation (octanoyl-CoA), peroxisomal (rxn09462_c)
   3 H2O + 3 NAD + 3 O2 + 3 CoA + Octanoyl-CoA <=> 3 NADH + 4 Acetyl-CoA + 3 H2O2 + 3 H+  (cytosol)

90. Aminotransferase (rxn11204_c)
   L-Tryptophan + 4-methylthio 2-oxobutyrate => L-Methionine + p-hydroxyphenylpyruvate  (cytosol)

91. carboxymycobactin-synthesis (rxn13487_c)
   SALC + Octanoyl-CoA + ATP + 2 NADP + 3 O2 + 2 L-Lysine + L-Serine + (R)-3-Hydroxybutanoate <=> carboxymycobactin-T--R8-carbon--final-carbon-is-carboxyl-group + 5 H2O + 2 NADPH + ADP + Phosphate + CoA + CO2 + 4 H+  (cytosol)

92. carboxymycobactin-Fe3-unloading (rxn13440_c)
   iron-III--chelated-carboxymycobactin-T--R8-carbon--final-carbon-is-carboxyl-group <=> fe3 + carboxymycobactin-T--R8-carbon--final-carbon-is-carboxyl-group  (cytosol)

93. Udp-N-Acetylmuramoyl-L-Alanyl-Gamma-D-Glutamyl-L-Lysyl-D-Alanyl-D-Alanine Carboxypeptidase (rxn06744_c), EC 3.4.17.8
   H2O + UDP-N-acetylmuramoyl-L-alanyl-D-glutamyl-L-lysyl-D-alanyl-D-alanine <=> UDP-N-acetylmuramoyl-L-alanyl-D-glutamyl-L-lysyl-D-alanine + D-Alanine  (cytosol)

94. UDP-N-acetylmuramoyl-L-alanyl-gamma-D-glutamyl-L-lysyl-D-alanyl-D-alanine carboxypeptidase (rxn14121_c)
   H2O + UDPMurAc(oyl-L-Ala-D-gamma-Glu-L-Lys-D-Ala-D-Ala) <=> D-Alanine + UDP-N-acetylmuramoyl-L-alanyl-D-glutamyl-L-lysyl-D-alanine  (cytosol)

95. TECA4S (rxn10197_c)
   30 UDP-N-acetyl-D-galactosamine + H2O + 30 UDP-glucose <=> tcam + 30 UDP + 30 H+ + 30 UMP  (cytosol)

96. Minor Teichoic Acid Synthesis (N=30) (rxn05263_c)
   30 H2O + 30 UDP-glucose + 30 UDP-N-acetyl-D-galactosamine <=> tcam + 30 UDP + 60 H+ + 30 UMP  (cytosol)

97. rxn42256_c, EC 2.3.1.6
   CoA => Acetyl-CoA + Choline  (cytosol)

98. choline oxidase (rxn11744_c), EC 1.1.3.17
   H2O + 2 O2 + Choline => 2 H2O2 + H+ + BET  (cytosol)

99. RNA transcription (rna_rxn)
   0.5 CTP + 0.5 UTP + 2 ATP + 0.5 GTP + H2O => RNA transcription + 2 ADP + 2 Phosphate + PPi  (cytosol)

100. CDP diacylglycerol inositon 3-phosphatidyltransferase (rxn10737_c)
   CDP-1,2-dihexadecanoylglycerol + L-Inositol <=> CMP + H+ + 1-Phosphatidyl-myo-inositol  (cytosol)

101. phospholipase C (rxn10633_c)
   H2O + 1-Phosphatidyl-myo-inositol <=> H+ + Inositol 1-phosphate + 1,2-Diacyl-sn-glycerol dihexadecanoyl  (cytosol)

102. palmitoyl-UDP-glucosyltransferase (monoglucosyl) (rxn10280_c)
   1,2-Diacyl-sn-glycerol dihexadecanoyl + UDP-glucose <=> UDP + Monoglucosyl-1,2 dipalmitoylglycerol  (cytosol)

103. palmitoyl-UDP-glucosyltransferase (diglucosyl) (rxn10271_c)
   UDP-glucose + Monoglucosyl-1,2 dipalmitoylglycerol <=> UDP + Diglucosyl-1,2 dipalmitoylglycerol  (cytosol)

104. DNA replication (dna_rxn)
   dATP + 0.5 dCTP + TTP + 0.5 dGTP + 4 ATP + H2O => DNA replication + 4 ADP + 4 Phosphate + PPi  (cytosol)

105. protoporphyrinogen oxidase (anaerobic) (rxn09180_c), EC 1.3.3.4
   3 Fumarate + ProtoporphyrinogenIX <=> 3 Succinate + Protoporphyrin  (cytosol)

106. Teichoic acid biosynthesis (teichoicacid_rxn)
   N-Acetyl-beta-D-mannosaminyl-1,4-N-acetyl-D- glucosaminyldiphosphoundecaprenol + CDPglycerol => CMP + Teichoic acid  (cytosol)

107. Gram positive cell wall biosynthesis (GmPos_cellwall)
   0.05 Teichoic acid + 1.5 generic peptidoglycan (mass) => Cell Wall polymer  (cytosol)

108. Peptidoglycan synthesis (peptidoglycan_rxn)
   Undecaprenyl-diphospho-N-acetylmuramoyl-(N-acetylglucosamine)-L-alanyl-gamma-D-glutamyl-L-lysyl-D-alanyl-D-alanine + Undecaprenyl-diphospho-N-acetylmuramoyl--N-acetylglucosamine-L-ala-D-glu-meso-2-6-diaminopimeloyl-D-ala-D-ala + 4 ATP + H2O => generic peptidoglycan (mass) + Bactoprenyl diphosphate + 0.5 D-Alanine + 4 ADP + 4 Phosphate  (cytosol)

109. Sodium Pump (rxn18910_c), EC 3.6.3.9, 7.2.2.l
   3 Na+ [extracellular] + H2O [extracellular] + ATP [cytosol] + 2 K+ [extracellular] <=> ADP [cytosol] + Phosphate [cytosol] + H+ [cytosol] + 2 K+ [cytosol] + 3 Na+ [cytosol]

110. Phosphatidylglycerol synthase (n-C14:0) (rxn09109_c), EC 2.7.8.5
   CDP-1,2-ditetradecanoylglycerol + Glycerol-3-phosphate <=> CMP + Phosphatidylglycerophosphate ditetradecanoyl  (cytosol)

111. JM_Cre_737 (rxn34160_c)
   <=> ATP + ADP  (cytosol)

112. Phosphatidylglycerol synthase (n-C16:0) (rxn09111_c), EC 2.7.8.5
   Glycerol-3-phosphate + CDP-1,2-dihexadecanoylglycerol <=> CMP + Phosphatidylglycerophosphate dihexadecanoyl  (cytosol)

113. Pyridoxal 5'-Phosphate Synthase (Glutamine Hydrolyzing) (rxn23024_c), EC 4.3.3.6
   NH3 + ribose-5-phosphate + Glyceraldehyde3-phosphate => 4 H2O + Phosphate + Pyridoxal phosphate + H+  (cytosol)

114. rxn44864_c
   L-Tyrosine <=> Phenol + Dehydroalanine  (cytosol)

115. 3-isopropylmalate dehydrogenase (rxn13022_c)
   NAD + 2-Isopropylmalate => NADH + CO2 + 4MOP  (cytosol)

116. rxn41598_c, EC 1.18.6.2
   N2 + 40 H2O + 40 ATP + 12 Reduced-ferredoxins <=> 40 ADP + 40 Phosphate + 2 NH3 + 26 H+ + 3 H2 + 12 Oxidized-ferredoxins  (cytosol)

117. cardiolipin synthase (periplasmic, n-C18:0) (rxn08231_c)
   2 Phosphatidylglycerol dioctadecanoyl <=> cardiolipin tetraoctadecanoyl + Glycerol  (cytosol)

118. cardiolipin hydrolase (periplasm, n-C18:0) (rxn08224_c)
   cardiolipin tetraoctadecanoyl + H2O <=> 1,2-dioctadecanoyl-sn-glycerol 3-phosphate + Phosphatidylglycerol dioctadecanoyl  (cytosol)

Genes: spyo:STAB901_05690, spyo:STAB901_02665, spyo:STAB901_06550, spyo:STAB901_07205, spg:SpyM3_0664, strn:SNAG_0077, roc:HF520_02550, cdj:BFC22_03470, ciu:G4D55_17695, aur:HMPREF9243_1865, aoe:Clos_2439, mff:MFFC18_28560, salh:HMF8227_01425, sanw:G7063_09870, dsf:UWK_00711, vte:BHY08_09145, spyo:STAB901_06320, saca:FFV09_07745, lhi:JP39_02465, spz:M5005_Spy0944, pfac:PFJ30894_00939, nam:NAMH_1049, wsu:WS0344, mev:Metev_1159, mac:MA_2445, pht:BLM14_10260, ipo:Ilyop_1902, spyh:L897_04090, spb:M28_Spy1870, fcl:A4G17_03935, bbay:A4V04_10485, lrm:LRC_19570, tav:G4V39_07830, chz:CHSO_3588, sda:GGS_1949, spa:M6_Spy0895, spm:spyM18_1137, spyo:STAB901_05130, rpe:RPE_1761, rpd:RPD_1153, gur:Gura_3828, bvl:BF3285c1_0489, fer:FNB15_04195, phh:AFB00_26510, mgos:DIU38_016475, spyo:STAB901_03545, mmet:MCMEM_1464, spy:SPy_0538, spm:spyM18_1372, spyo:STAB901_06505, cgrn:4412665_01849, sgn:SGRA_0649, spa:M6_Spy0483, sst:SSUST3_0748, sph:MGAS10270_Spy1971, spy:SPy_2201, nfn:NFRAN_1376, nga:Ngar_c06000, taci:TDSAC_1224, spg:SpyM3_0587, cni:Calni_0967, jpo:G7058_11125, spy:SPy_0908, spyo:STAB901_00260, soz:Spy49_0708, sph:MGAS10270_Spy0756, kst:KSMBR1_2007, dpm:FNV33_05400, dal:Dalk_2742, spy:SPy_0720, amar:AMRN_0349, shy:SHJG_0670, spyo:STAB901_06675, mbry:B1812_01580, boh:AKI39_10420, sdq:SDSE167_0897, spya:A20_0723, spb:M28_Spy1872, ful:C4N20_15065, eav:EH197_13965, mfe:Mefer_0878, sph:MGAS10270_Spy1024, spyh:L897_04505, soz:Spy49_0807, spz:M5005_Spy0752, spyo:STAB901_07455, std:SPPN_10495, spyo:STAB901_03405, noa:BKM31_32915, spyo:STAB901_07190, spb:M28_Spy0551, rum:CK1_05510, spy:SPy_0751, rpc:RPC_0660, ble:BleG1_0799, bgy:BGLY_4536, spyo:STAB901_01730, tur:AT726_07565, spyo:STAB901_01125, spy:SPy_0515, kcr:Kcr_1605, vei:Veis_0353, sph:MGAS10270_Spy0763, lagg:B0E33_10030, spy:SPy_1744, spb:M28_Spy1473, spyo:STAB901_01145, psf:PSE_3210, soz:Spy49_1127c, cyo:CD187_05770, rhj:HZY79_12550, cace:CACET_c36640, phm:PSMK_10410, spg:SpyM3_0010